glycerophospholipid metabolism in an organism or community that the file does not name
Subsystem of Model Exported from COBRA Toolbox (emilpaulitz/PCM), a genome-scale metabolic model of an organism or community that the file does not name. It holds 4 reactions.

1. phospholipase D (PLD_h1), EC 3.1.4.4
   H2O, water [cytosol] + [GP0101] PC(16:0/18:2(9Z,12Z)) [outerChloroplastEnvelopeMembrane] + 0.447296 prot_standard [chloroplast] → H+, proton [cytosol] + Choline [cytosol] + [GP1001] PA(16:0/18:2(9Z,12Z)), eukaryotic [outerChloroplastEnvelopeMembrane]

2. phospholipase D (PLD_h2), EC 3.1.4.4
   H2O, water [cytosol] + [GP0101] PC(18:2(9Z,12Z)/18:2(9Z,12Z)) [outerChloroplastEnvelopeMembrane] + 0.447296 prot_standard [chloroplast] → H+, proton [cytosol] + Choline [cytosol] + [GP1001] PA(18:2(9Z,12Z)/18:2(9Z,12Z)) [outerChloroplastEnvelopeMembrane]

3. sn-Glycerol-3-phosphate:NAD+ 2-oxidoreductase (R00842), EC 1.1.1.8
   NADH + H+, proton + glycerone phosphate + 0.447296 prot_standard → sn-Glycerol 3-phosphate + NAD+  (chloroplast)

4. sn-glycerol-3-phosphate:NADP+ 2-oxidoreductase (R00844), EC 1.1.1.94
   NADP+ + sn-Glycerol 3-phosphate + 0.447296 prot_standard → NADPH + H+, proton + glycerone phosphate  (chloroplast)
   Note: Evidence and GPR from Uniprot or BRENDA